1018 (emmaatlls/git_repository_emma): Transport, Outer Membrane
Organism: an organism or community that the file does not name
87 reactions and 18 genes.
The model file names no subsystems; reactions are grouped by the subsystem or pathway that their identifiers have in BiGG, VMH, KEGG or MetaCyc, so a group may be only a fragment of its pathway.

reaction | equation | compartment | EC | gene rule | PMID
3-methylbutanoic acid transport via diffusion (extracellular to periplasm) | 3-Methylbutanoic acid [extracellular space] ⇌ 3-Methylbutanoic acid [periplasm] | several | - | ALHEKM_03453 or ALHEKM_06201 | -
Protocatechuate outher membrane transport | 3,4-Dihydroxybenzoate [extracellular space] ⇌ 3,4-Dihydroxybenzoate [periplasm] | several | - | ALHEKM_01865 | -
4-hydroxybenzaldehyde transport via diffusion (extracellular to periplasm) | 4-Hydroxybenzaldehyde [extracellular space] ⇌ 4-Hydroxybenzaldehyde [periplasm] | several | - | ALHEKM_03453 or ALHEKM_06201 | -
4-Hydroxybenzoate transport (extracellular) | 4-Hydroxybenzoate [extracellular space] ⇌ 4-Hydroxybenzoate [periplasm] | several | - | ALHEKM_03453 or ALHEKM_06201 | -
Arsenate transporter (extracellular to periplasm) | Arsenate [extracellular space] ⇌ Arsenate [periplasm] | several | - | ALHEKM_03453 or ALHEKM_06201 | -
Benzoate transport via diffusion (extracellular to periplasm) | Benzoate [extracellular space] ⇌ Benzoate [periplasm] | several | - | ALHEKM_03453 or ALHEKM_06201 | -
Chloramphenicol transport via TolC system | Chloramphenicol [periplasm] + H+ [periplasm] → Chloramphenicol [extracellular space] + H+ [cytosol] | several | - | (ALHEKM_01002 and ALHEKM_01003 and ALHEKM_01004) or (ALHEKM_01003 and ALHEKM_01004 and ALHEKM_02525) or (ALHEKM_01004 and ALHEKM_02525 and ALHEKM_07073) or (ALHEKM_05031 and ALHEKM_05032 and ALHEKM_05033) | -
Co transport via diffusion (extracellular to periplasm) | Carbon monoxide [extracellular space] ⇌ Carbon monoxide [periplasm] | several | - | none (spontaneous) | -
Cromate transport via diffusion (extracellular to periplasm) | Chromate [extracellular space] ⇌ Chromate [periplasm] | several | - | ALHEKM_03453 or ALHEKM_06201 | -
Cupper transport via ton system  extracellular | Copper [extracellular space] + H+ [periplasm] → Copper [periplasm] + H+ [cytosol] | several | - | ALHEKM_04339 and ALHEKM_06036 | -
Doxorubicin transport via TolC system | Doxorubicin [periplasm] + H+ [periplasm] → Doxorubicin [extracellular space] + H+ [cytosol] | several | - | (ALHEKM_01003 and ALHEKM_01004 and ALHEKM_02525) or (ALHEKM_01004 and ALHEKM_02525 and ALHEKM_07073) | -
Ferric-dicitrate transport via ton system (extracellular) | Fe(III)dicitrate [extracellular space] + H+ [periplasm] → Fe(III)dicitrate [periplasm] + H+ [cytosol] | several | - | (ALHEKM_03130 and ALHEKM_06036) or (ALHEKM_04339 and ALHEKM_06036) or (ALHEKM_03130 and ALHEKM_03302 and ALHEKM_04340) or (ALHEKM_04339 and ALHEKM_06036 and ALHEKM_06664) | -
Fe-enterobactin transport via ton system (extracellular) | Fe-enterobactin [extracellular space] + H+ [periplasm] → Fe-enterobactin [periplasm] + H+ [cytosol] | several | - | (ALHEKM_03130 and ALHEKM_04340) or (ALHEKM_03130 and ALHEKM_06036) or (ALHEKM_04339 and ALHEKM_06036) | -
Fusidic acid transport via TolC system | Fusidic acid [periplasm] + H+ [periplasm] → Fusidic acid [extracellular space] + H+ [cytosol] | several | - | (ALHEKM_01003 and ALHEKM_01004 and ALHEKM_02525) or (ALHEKM_01004 and ALHEKM_02525 and ALHEKM_07073) | -
Guanine transport via diffusion (extracellular to periplasm) | Guanine [extracellular space] ⇌ Guanine [periplasm] | several | - | ALHEKM_03453 or ALHEKM_06201 | -
L-cysteate transport via ABC system  (extracellular to periplasm) | L-Cysteate [extracellular space] ⇌ L-Cysteate [periplasm] | several | - | ALHEKM_03453 or ALHEKM_06201 | -
Oxalate:Formate antiporter (extracellular to periplasm) | Oxalate [extracellular space] ⇌ Oxalate [periplasm] | several | - | ALHEKM_03453 or ALHEKM_06201 | -
Heme ton dependend transport system  extracellular to periplasm | H+ [periplasm] + Protoheme [extracellular space] → H+ [cytosol] + Protoheme [periplasm] | several | - | ALHEKM_02533 and ALHEKM_04339 and ALHEKM_06036 | -
Propanol transport via diffusion (extracellular to periplasm) | 1-Propanol [extracellular space] ⇌ 1-Propanol [periplasm] | several | - | ALHEKM_03453 or ALHEKM_06201 | -
Pentanoate transport via diffusion (extracellular to periplasm) | Pentanoate [extracellular space] ⇌ Pentanoate [periplasm] | several | - | ALHEKM_03453 or ALHEKM_06201 | -
Salmochelin S4 Fe III transport via ton system extracellular | H+ [periplasm] + Salmochelin-S4-Fe-III [extracellular space] → H+ [cytosol] + Salmochelin-S4-Fe-III [periplasm] | several | - | (ALHEKM_03130 and ALHEKM_06036) or (ALHEKM_02533 and ALHEKM_03130 and ALHEKM_06036) | -
Siroheme ton dependend transport system  extracellular to periplasm | H+ [periplasm] + Siroheme [extracellular space] → H+ [cytosol] + Siroheme [periplasm] | several | - | ALHEKM_02533 and ALHEKM_04339 and ALHEKM_06036 | -
Toluene  outer membrane porin transport | Toluene [extracellular space] ⇌ Toluene [periplasm] | several | - | ALHEKM_03453 or ALHEKM_06201 | -
Tetracycline transport via TolC system | H+ [periplasm] + Tetracycline [periplasm] → H+ [cytosol] + Tetracycline [extracellular space] | several | - | (ALHEKM_01002 and ALHEKM_01003 and ALHEKM_01004) or (ALHEKM_01003 and ALHEKM_01004 and ALHEKM_02525) or (ALHEKM_01004 and ALHEKM_02525 and ALHEKM_07073) or (ALHEKM_05031 and ALHEKM_05032 and ALHEKM_05033) | -
Novobiocin transport via diffusion (extracellular to periplasm) | Novobiocin [extracellular space] ⇌ Novobiocin [periplasm] | several | - | none (spontaneous) | -
Novobiocin transport via TolC system | H+ [periplasm] + Novobiocin [periplasm] → H+ [cytosol] + Novobiocin [extracellular space] | several | - | (ALHEKM_01003 and ALHEKM_01004 and ALHEKM_02525) or (ALHEKM_01004 and ALHEKM_02525 and ALHEKM_07073) | -
Boundary reactions, extracellular space, both ways: 2,5-diketo-D-gluconate; 3,4-Dihydroxy-trans-cinnamate; 3-Oxoadipate; 4 Oxopentanoate; Adenosine; L alaninylhistidine; L alaninylleucine; L alaninylthreonine; L alaninyltryptophan; Ampicillin; Beta alanylL alanine; Beta alanyl beta alanine; Beta alanylL glycine; Beta alanylL leucine; Beta Alaninamide; L-Carnosine; Choline sulfate; Creatinine; Deoxyadenosine; Deoxycytidine; D-Lysine; Dimethyl sulfone; D Tyrosine; Deoxyuridine; D Valine; Ferulate; L glycinylglutamine; L glycinylglutamate; Glycylglycine; L Glycinylmethionine; Glycylphenylalanine; L glycinylserine; Bicarbonate; L histidinylglycine; L histidinylhistidine; Inosine; Leucylleucine; M-Xylene; Phenylethyl alcohol; Pentanesulfonate; P-methyltoluene; Uridine.
Boundary reactions, extracellular space, leaves the system: 6 acetylthiohexanoic acid; Heptanoate; Linoleic acid (all cis C18:2) n-6; Maltohexaose; Maltose; Nonanoate; 10 Phenyldecanoic acid; 7 Phenylheptanoic acid; 6 Phenylhexanoic acid; 9 Phenylnonanoic acid; 8 Phenyloctanoic acid; 5 phenylvaleric acid; Petroselaidic acid; 2 4 6 Trinitrotoluene.
Boundary reactions, periplasm, both ways: 3 Hydroxy 4 acetylthiobutanoic acid; Indole 3 acetate; 3 Hydroxy 10 phenyldecanoic acid; 3 Hydroxy 8 phenyloctanoic acid; 3 Hydroxy 9 phenylnonanoic acid.